28188.12 (emmamglass/ProbioticsAndWomensHealth): Metabolism of xenobiotics by cytochrome P450
Organism: Capnocytophaga canimorsus
19 reactions and 1 gene.
The model file names no subsystems; reactions are grouped by the subsystem or pathway that their identifiers have in BiGG, VMH, KEGG or MetaCyc, so a group may be only a fragment of its pathway.
Identifiers like mrm:A7982_02346 are KEGG genes, often of other species, which seem to stand in for this genome's matching genes.

- 2,3-Epoxyaflatoxin B1 + GSH <-> Aflatoxin B1exo-8,9-epoxide-GSH in the cytosol. glutathione-S-transferase (EC 2.5.1.18), encoded by mrm:A7982_02346.
- 2,2-Dichlorooxirane + GSH <-> 2-(S-Glutathionyl)acetyl chloride + Cl- + H+ in the cytosol. 1,1-Dichloroethylene-Epoxide:Glutathione S-(Chloroepoxyethyl)Transferase [2-(S-Glutathionyl)Acetyl-Chloride-Forming] (EC 2.5.1.18), encoded by mrm:A7982_02346.
- TCE + GSH <-> DCVG + H+ + Cl- in the cytosol. Trichloroethene:Glutathione S-(1,2-Dichlorovinyl)Transferase (EC 2.5.1.18), encoded by mrm:A7982_02346.
- GSH + 2-(S-Glutathionyl)acetyl chloride <-> 2-(S-Glutathionyl)acetyl glutathione + H+ + Cl- in the cytosol. 2-(S-Glutathionyl)Acetyl-Chloride:Glutathione 2-(S-Glutathionyl)Acetyltransferase (EC 2.5.1.18), encoded by mrm:A7982_02346.
- Chloroacetyl chloride + GSH <-> S-(2-Chloroacetyl)glutathione + H+ + Cl- in the cytosol. Chloroacetyl-Chloride:Glutathione S-Chloroacetyltransferase (EC 2.5.1.18), encoded by mrm:A7982_02346.
- 1-Nitronaphthalene-5,6-oxide + GSH <-> 1-Nitro-5-hydroxy-6-glutathionyl-5,6-dihydronaphthalene in the cytosol. 1-Nitro-5-Hydroxy-6-Glutathionyl-5,6-Dihydronaphthalene Glutathione-Lyase (Epoxide-Forming) (EC 2.5.1.18), encoded by mrm:A7982_02346.
- 1-Nitronaphthalene-7,8-oxide + GSH <-> 1-Nitro-7-hydroxy-8-glutathionyl-7,8-dihydronaphthalene in the cytosol. 1-Nitro-7-Hydroxy-8-Glutathionyl-7,8-Dihydronaphthalene Glutathione-Lyase (Epoxide-Forming) (EC 2.5.1.18), encoded by mrm:A7982_02346.
- Bromobenzene-2,3-oxide + GSH <-> 2,3-Dihydro-2-S-glutathionyl-3-hydroxy bromobenzene in the cytosol. 2,3-Dihydro-2-S-Glutathionyl-3-Hydroxy Bromobenzene Glutathione-Lyase (Epoxide-Forming) (EC 2.5.1.18), encoded by mrm:A7982_02346.
- Benzo[a]pyrene-cis-7,8-dihydrodiol + GSH <-> 7,8-Dihydro-7-hydroxy-8-S-glutathionyl-benzo[a]pyrene + H2O in the cytosol. 7,8-dihydro-7-hydroxy-8-S-glutathionyl-benzo[a]pyrene hydrolase (EC 2.5.1.18), encoded by mrm:A7982_02346.
- (1S,2R)-Naphthalene epoxide + GSH <-> (1S)-Hydroxy-(2S)-glutathionyl-1,2-dihydronaphthalene in the cytosol. (1S)-Hydroxy-(2S)-Glutathionyl-1,2-Dihydronaphthalene Glutathione-Lyase (Epoxide-Forming) (EC 2.5.1.18), encoded by mrm:A7982_02346.
- 2,2-Dichloroacetaldehyde + GSH <-> S-(2,2-Dichloro-1-hydroxy)ethyl glutathione in the cytosol. S-(2,2-Dichloro-1-Hydroxy)Ethyl-Glutathione 2,2-Dichloroacetaldehyde-Lyase (Glutathione-Forming) (EC 2.5.1.18), encoded by mrm:A7982_02346.
- Benzo[a]pyrene-4,5-oxide + GSH <-> 4,5-Dihydro-4-hydroxy-5-S-glutathionyl-benzo[a]pyrene in the cytosol. 4,5-Dihydro-4-Hydroxy-5-S-Glutathionyl-Benzo[A]Pyrene Glutathione-Lyase (Epoxide-Forming) (EC 2.5.1.18), encoded by mrm:A7982_02346.
- 2-Bromoacetaldehyde + GSH <-> HBr + S-(Formylmethyl)glutathione + H+ in the cytosol. 2-Bromoacetaldehyde:Glutathione S-(Formylmethyl)Transferase (EC 2.5.1.18), encoded by mrm:A7982_02346.
- 1,2-Dibromoethane + GSH <-> Glutathione episulfonium ion + H+ + 2 HBr in the cytosol. 1,2-Dibromoethane:Glutathione Ethylenetransferase (EC 2.5.1.18), encoded by mrm:A7982_02346.
- GSH + (1S,2R)-Naphthalene epoxide <-> (1R)-Glutathionyl-(2R)-hydroxy-1,2-dihydronaphthalene in the cytosol. (1R)-Glutathionyl-(2R)-Hydroxy-1,2-Dihydronaphthalene Glutathione-Lyase (Epoxide-Forming) (EC 2.5.1.18), encoded by mrm:A7982_02346.
- Bromobenzene-3,4-oxide + GSH <-> 3,4-Dihydro-3-hydroxy-4-S-glutathionyl bromobenzene in the cytosol. 3,4-Dihydro-3-Hydroxy-4-S-Glutathionyl Bromobenzene Glutathione-Lyase (Epoxide-Forming) (EC 2.5.1.18), encoded by mrm:A7982_02346.
- GSH + 1-Nitronaphthalene-5,6-oxide <-> 1-Nitro-5-glutathionyl-6-hydroxy-5,6-dihydronaphthalene in the cytosol. 1-Nitro-5-Glutathionyl-6-Hydroxy-5,6-Dihydronaphthalene Glutathione-Lyase (Epoxide-Forming) (EC 2.5.1.18), encoded by mrm:A7982_02346.
- (1R,2S)-Naphthalene epoxide + GSH <-> (1R)-Hydroxy-(2R)-glutathionyl-1,2-dihydronaphthalene in the cytosol. (1R)-Hydroxy-(2R)-Glutathionyl-1,2-Dihydronaphthalene Glutathione-Lyase (Epoxide-Forming) (EC 2.5.1.18), encoded by mrm:A7982_02346.
- GSH + 1-Nitronaphthalene-7,8-oxide <-> 1-Nitro-7-glutathionyl-8-hydroxy-7,8-dihydronaphthalene in the cytosol. 1-Nitro-7-Glutathionyl-8-Hydroxy-7,8-Dihydronaphthalene Glutathione-Lyase (Epoxide-Forming) (EC 2.5.1.18), encoded by mrm:A7982_02346.